Glyoxylate and dicarboxylate metabolism in Fusobacterium ulcerans (metagenomic species pangenome msp_0266)
Subsystem of Gut microbiome atlas model msp_0266, a genome-scale metabolic model of Fusobacterium ulcerans (metagenomic species pangenome msp_0266). It holds 13 reactions.
The model file names no subsystems; reactions are grouped by the subsystem or pathway that their identifiers have in BiGG, VMH, KEGG or MetaCyc, so a group may be only a fragment of its pathway.

reaction | equation | compartment | EC | gene rule | PMID
rxn00245: (R,R)-Tartrate hydro-lyase | Tartrate → H2O + Oxaloacetate | cytosol | 4.2.1.32, 4.2.1.81 | - | -
rxn00328: 4-Hydroxy-2-oxoglutarate glyoxylate-lyase | 4-Hydroxy-2-oxoglutarate → Pyruvate + Glyoxalate | cytosol | 4.1.3.16, 4.1.1.3, 4.1.2.14 | - | -
rxn00324: Glycolate:NADP+ oxidoreductase | NADPH + Glyoxalate + H+ → NADP + Glycolate | cytosol | 1.1.1.79, 1.1.1.26 | - | -
rxn00333: (S)-2-Hydroxy-acid:oxygen 2-oxidoreductase | O2 + Glycolate → H2O2 + Glyoxalate | cytosol | 1.1.3.15 | - | -
rxn00512: Glycolate:NAD+ oxidoreductase | NADH + Glyoxalate + H+ → NAD + Glycolate | cytosol | 1.1.1.26, 1.1.1.29 | - | -
rxn00908: glycine synthase | NAD + Glycine + Tetrahydrofolate ⇌ NADH + CO2 + NH3 + 5-10-Methylenetetrahydrofolate | cytosol | 2.1.2.10 | - | -
rxn00980: 2-Phosphoglycolate phosphohydrolase | H2O + 2-Phosphoglycolate → Phosphate + H+ + Glycolate | cytosol | 3.1.3.18 | - | -
rxn01015: Hydroxypyruvate ketol-isomerase | Hydroxypyruvate ⇌ Tartronate semialdehyde | cytosol | 5.3.1.22 | - | -
rxn01280: (R)-Glycerate:NAD+ oxidoreductase | NADH + H+ + Tartronate semialdehyde → NAD + Glycerate | cytosol | 1.1.1.60 | - | -
rxn01281: (R)-Glycerate:NADP+ oxidoreductase | NADPH + H+ + Tartronate semialdehyde → NADP + Glycerate | cytosol | 1.1.1.60 | - | -
rxn01305: Glycol:NAD+ oxidoreductase | NAD + 1,2-Ethanediol ⇌ NADH + H+ + Glycolaldehyde | cytosol | 1.1.1.77 | - | -
rxn00979: glycolaldehyde:NAD+ oxidoreductase | H2O + NAD + Glycolaldehyde → NADH + 2 H+ + Glycolate | cytosol | 1.2.1.21 | - | -
rxn02168: (3R)-3-Hydroxybutanoyl-CoA hydro-lyase | (R)-3-Hydroxybutanoyl-CoA ⇌ H2O + Crotonyl-CoA | cytosol | 4.2.1.55 | - | -